One subsystem of KBase model GCF_000018865.1, a genome-scale metabolic model of Chloroflexus aurantiacus J-10-fl: 26 reactions and 49 genes.
The model file names no subsystems; reactions are grouped by the subsystem or pathway that their identifiers have in BiGG, VMH, KEGG or MetaCyc, so a group may be only a fragment of its pathway.

reaction | equation | compartment | EC | gene rule | PMID
Cob(1)alamin transport via ABC system | H2O [cytosol] + ATP [cytosol] + Cbl [extracellular space] → ADP [cytosol] + Phosphate [cytosol] + H+ [cytosol] + Cbl [cytosol] | several | 3.6.3.33 | Caur_0314 and Caur_3129 | -
D-glucosamine transport via PEP:Pyr PTS | Phosphoenolpyruvate [cytosol] + GLUM [extracellular space] ⇌ Pyruvate [cytosol] + D-Glucosamine phosphate [cytosol] | several | - | Caur_1322 and Caur_1325 and Caur_0801 | -
D-fructose transport via PEP:Pyr PTS | Phosphoenolpyruvate [cytosol] + D-Fructose [extracellular space] ⇌ Pyruvate [cytosol] + D-fructose-1-phosphate [cytosol] | several | - | Caur_1322 and Caur_0803 and Caur_1325 and Caur_0801 | -
mannitol transport via PEP:Pyr PTS | Phosphoenolpyruvate [cytosol] + D-Mannitol [extracellular space] ⇌ Pyruvate [cytosol] + D-mannitol-1-phosphate [cytosol] | several | - | Caur_1322 and Caur_1325 and Caur_0801 | -
maltose transport via PEP:Pyr PTS | Phosphoenolpyruvate [cytosol] + Maltose [extracellular space] ⇌ Pyruvate [cytosol] + maltose-6-phosphate [cytosol] | several | - | Caur_1322 and Caur_1325 and Caur_0801 | -
sucrose transport via PEP:Pyr PTS | Phosphoenolpyruvate [cytosol] + Sucrose [extracellular space] ⇌ Pyruvate [cytosol] + 6-Phosphosucrose [cytosol] | several | - | Caur_1322 and Caur_1325 and Caur_0801 | -
Galactitol transport via PEP:Pyr PTS | Phosphoenolpyruvate [cytosol] + Dulcose [extracellular space] ⇌ Pyruvate [cytosol] + Galactitol 1-phosphate [cytosol] | several | - | Caur_1322 and Caur_1325 and Caur_0801 | -
N-Acetyl-D-glucosamine transport via PEP:Pyr PTS | Phosphoenolpyruvate [cytosol] + N-Acetyl-D-glucosamine [extracellular space] ⇌ Pyruvate [cytosol] + N-Acetyl-D-glucosamine 6-phosphate [cytosol] | several | - | Caur_1322 and Caur_1325 and Caur_0801 | -
arbutin transport via PEP:Pyr PTS | Phosphoenolpyruvate [cytosol] + Ursin [extracellular space] ⇌ Pyruvate [cytosol] + Arbutin-6P [cytosol] | several | - | Caur_1322 and Caur_1325 and Caur_0801 | -
D-sorbitol transport via PEP:Pyr PTS | Phosphoenolpyruvate [cytosol] + Sorbitol [extracellular space] ⇌ Pyruvate [cytosol] + Sorbitol 6-phosphate [cytosol] | several | - | Caur_1331 and Caur_1328 and Caur_1330 and Caur_1322 and Caur_1329 and Caur_1325 and Caur_0801 | -
D-mannose transport via PEP:Pyr PTS | Phosphoenolpyruvate [cytosol] + D-Mannose [extracellular space] ⇌ Pyruvate [cytosol] + D-mannose-6-phosphate [cytosol] | several | - | Caur_1322 and Caur_1325 and Caur_0801 | -
D-glucose transport via PEP:Pyr PTS | D-Glucose [extracellular space] + Phosphoenolpyruvate [cytosol] ⇌ Pyruvate [cytosol] + D-glucose-6-phosphate [cytosol] | several | - | Caur_1322 and Caur_1325 and Caur_0801 | -
trehalose transport via PEP:Pyr PTS | Phosphoenolpyruvate [cytosol] + TRHL [extracellular space] ⇌ Pyruvate [cytosol] + Trehalose 6-phosphate [cytosol] | several | - | Caur_1322 and Caur_1325 and Caur_0801 | -
ATP phosphohydrolase (glycerol-3-phosphate-importing) | H2O [cytosol] + ATP [cytosol] + Glycerol-3-phosphate [extracellular space] → ADP [cytosol] + Phosphate [cytosol] + H+ [cytosol] + Glycerol-3-phosphate [cytosol] | several | 3.6.3.20, 7.6.2.j | Caur_1273 or Caur_1272 or Caur_1271 | -
nonpolar-amino-acid-transporting ATPase | H2O [cytosol] + ATP [cytosol] + L-Leucine [extracellular space] → ADP [cytosol] + Phosphate [cytosol] + H+ [cytosol] + L-Leucine [cytosol] | several | 3.6.3.22 | (Caur_3636 and Caur_0934 and Caur_1081) or Caur_3634 or (Caur_3638 and Caur_0932 and Caur_1083) or (Caur_3635 and Caur_1086 and Caur_0933) or (Caur_1084 and Caur_0931 and Caur_3637) or Caur_0930 | -
spermidine transport via ABC system | H2O [cytosol] + ATP [cytosol] + Spermidine [extracellular space] → ADP [cytosol] + Phosphate [cytosol] + H+ [cytosol] + Spermidine [cytosol] | several | 3.6.3.31 | Caur_1769 and Caur_1135 and Caur_1682 and Caur_1684 and Caur_1768 and Caur_1683 and Caur_1681 | -
putrescine transport via ABC system | H2O [cytosol] + ATP [cytosol] + Putrescine [extracellular space] → ADP [cytosol] + Phosphate [cytosol] + H+ [cytosol] + Putrescine [cytosol] | several | 3.6.3.31 | Caur_1769 and Caur_1135 and Caur_1682 and Caur_1684 and Caur_1768 and Caur_1683 and Caur_1681 | -
L-arabinose transport via ABC system | H2O [cytosol] + ATP [cytosol] + L-Arabinose [extracellular space] → ADP [cytosol] + Phosphate [cytosol] + H+ [cytosol] + L-Arabinose [cytosol] | several | - | Caur_0363 or Caur_3449 or Caur_1924 or (Caur_1928 and Caur_1925) or Caur_1926 | -
ATP phosphohydrolase (disaccharide-importing) | H2O [cytosol] + ATP [cytosol] + Amylotriose [extracellular space] → ADP [cytosol] + Phosphate [cytosol] + H+ [cytosol] + Amylotriose [cytosol] | several | 3.6.3.18 | Caur_0277 and Caur_3154 and Caur_3449 and Caur_3152 and Caur_0494 and Caur_2973 and Caur_0496 and Caur_0495 | -
Maltose-ABC transport | H2O [cytosol] + ATP [cytosol] + Maltose [extracellular space] → ADP [cytosol] + Phosphate [cytosol] + H+ [cytosol] + Maltose [cytosol] | several | 3.6.3.18, 3.6.3.19, 3.A.1.1.- | Caur_3449 or Caur_0363 or Caur_3449 or (Caur_0277 and Caur_3154 and Caur_3152 and Caur_0494 and Caur_2973 and Caur_0496 and Caur_0495) | -
monosaccharide-transporting ATPase | H2O [cytosol] + ATP [cytosol] + D-Ribose [extracellular space] → ADP [cytosol] + Phosphate [cytosol] + H+ [cytosol] + D-Ribose [cytosol] | several | 3.6.3.17 | Caur_3870 | -
maltohexaose transport via ABC system | H2O [cytosol] + ATP [cytosol] + Maltohexaose [extracellular space] → ADP [cytosol] + Phosphate [cytosol] + H+ [cytosol] + Maltohexaose [cytosol] | several | - | Caur_0495 or (Caur_3154 and Caur_0494) or Caur_3449 or (Caur_0277 and Caur_2973 and Caur_0496 and Caur_3152) | -
nonpolar-amino-acid-transporting ATPase | H2O [cytosol] + ATP [cytosol] + L-Isoleucine [extracellular space] → ADP [cytosol] + Phosphate [cytosol] + H+ [cytosol] + L-Isoleucine [cytosol] | several | 3.6.3.22 | (Caur_1081 and Caur_3636 and Caur_0934) or Caur_3634 or (Caur_3638 and Caur_0932 and Caur_1083) or (Caur_3635 and Caur_1086 and Caur_0933) or (Caur_1084 and Caur_0931 and Caur_3637) | -
ATP phosphohydrolase (polar-amino-acid-importing) | H2O [cytosol] + ATP [cytosol] + L-Glutamine [extracellular space] → ADP [cytosol] + Phosphate [cytosol] + L-Glutamine [cytosol] + H+ [cytosol] | several | 3.6.3.21, 7.4.2.1 | Caur_3172 | -
nonpolar-amino-acid-transporting ATPase | H2O [cytosol] + ATP [cytosol] + L-Valine [extracellular space] → ADP [cytosol] + Phosphate [cytosol] + H+ [cytosol] + L-Valine [cytosol] | several | 3.6.3.22 | (Caur_3636 and Caur_0934 and Caur_1081) or Caur_3634 or (Caur_3638 and Caur_0932 and Caur_1083) or (Caur_3635 and Caur_1086 and Caur_0933) or (Caur_1084 and Caur_0931 and Caur_3637) | -
D-Glucose-ABC transport | H2O [cytosol] + ATP [cytosol] + D-Glucose [extracellular space] → ADP [cytosol] + Phosphate [cytosol] + D-Glucose [cytosol] + H+ [cytosol] | several | 7.5.2.- | Caur_0363 or Caur_3449 | -

Subsystem: Transport, Inner Membrane